Monobactam biosynthesis - Agarivorans sp. QJM3NY_29
KEGG pathway agaq00261
Organism: Agarivorans sp. QJM3NY_29 (Prokaryotes > Bacteria > other Gammaproteobacteria > Agarivorans)
Projected from a reference pathway through KEGG orthologs, so not all of it need apply to this organism.
Only part of this genome's gene assignments is listed here.
Class: Metabolism > Biosynthesis of other secondary metabolites

Monobactams are beta-lactam antibiotics containing a monocyclic beta-lactam nucleus, which is structurally different from penicillin and cephalosporin core structures with another fused ring. This diagram shows biosynthesis of nocardicin A, a naturally occurring monobactam, via the pentapeptide formed by condensation of L-4-hydroxyphenylglycine (L-pHPG), L-arginine and L-serine. Other naturally occurring monobactams are also shown but the biosynthetic pathway is not yet fully characterized. Sulfazecin and other 3-aminomonobactamic acid derivatives are derived from serine or threonine, and tabtoxinine-beta-lactam is a phytotoxin. Aztreonam, a synthetic monobactam originally isolated as SQ 26,180 from Chromobacterium violaceum, is the first clinically used monobactam.

## Reactions
Sulfate => Adenylyl sulfate. ATP + Sulfate <=> Diphosphate + Adenylyl sulfate (R00529, EC 2.7.7.4). Catalysed by sulfate adenylyltransferase subunit 2: cysD (ACRRS0_21590).
